AGORA2 Staphylococcus aureus subsp aureus 132: Lysine metabolism
Organism: Staphylococcus aureus subsp aureus 132
8 reactions and 9 genes.

reaction | equation | compartment | EC | gene rule | PMID
4-hydroxy-tetrahydrodipicolinate synthase | L-Aspartate 4-semialdehyde + Pyruvate <=> 4-hydroxy-tetrahydrodipicolinate + Water + proton | cytosol | - | 644279.4.1483.peg | -
4-hydroxy-tetrahydrodipicolinate reductase | 4-hydroxy-tetrahydrodipicolinate + proton + Nicotinamide adenine dinucleotide - reduced <=> Water + Nicotinamide adenine dinucleotide + 2,3,4,5-Tetrahydrodipicolinate | cytosol | - | 644279.4.1484.peg | -
L,L-diaminopimelate aminotransferase (irreversible) | L-glutamate + Water + proton + 2,3,4,5-Tetrahydrodipicolinate => LL-2,6-Diaminoheptanedioate + 2-Oxoglutarate | cytosol | - | 644279.4.1485.peg | -
diaminopimelate epimerase | LL-2,6-Diaminoheptanedioate <=> meso-2,6-Diaminoheptanedioate | cytosol | 5.1.1.7 | SA132E_RS0107925 | -
diaminopimelate decarboxylase | meso-2,6-Diaminoheptanedioate + proton => Carbon dioxide + L-lysine | cytosol | 4.1.1.20 | 644279.4.1828_21.peg | -
lysine decarboxylase | proton + L-lysine => 1,5-Diaminopentane + Carbon dioxide | cytosol | 4.1.1.18 | SA132E_RS0103010 | -
Acetyl-L,L-diaminopimelate aminotransferase | 2-Oxoglutarate + N6-Acetyl-LL-2,6-diaminoheptanedioate <=> N Acetyl L 2 amino 6 oxopimelate + L-glutamate | cytosol | 2.6.1.- | 644279.4.1486.peg or 644279.4.621.peg | -
N-acetyl-L,L-diaminopimelate deacetylase irreversible | Water + N6-Acetyl-LL-2,6-diaminoheptanedioate => LL-2,6-Diaminoheptanedioate + Acetate | cytosol | - | 644279.4.1487_18.peg | -

Genes: 644279.4.1485.peg, 644279.4.1484.peg, 644279.4.1483.peg, 644279.4.1486.peg, 644279.4.621.peg, 644279.4.1487_18.peg, 644279.4.1828_21.peg, SA132E_RS0107925, SA132E_RS0103010